AGORA2 Escherichia coli KTE60: Tyrosine metabolism
Organism: Escherichia coli KTE60
9 reactions and 21 genes.

reaction | equation | compartment | EC | gene rule | PMID
34DHOXPEGOX: 3, 4-Dihydroxyphenylethyleneglycol:NAD+ Oxidoreductase | 3,4-Dihydroxymandelaldehyde + proton + Nicotinamide adenine dinucleotide - reduced <-> 3,4-Dihydroxyphenylethyleneglycol + Nicotinamide adenine dinucleotide | cytosol | 1.1.1.1 | A1SS_RS08745 or A1SS_RS03005 or WP_000234746.1 or WP_001528388.1 or A1SS_RS12395 or A1SS_RS10630 or WP_000737369.1 or A1SS_RS07320 or A1SS_RS04050 or A1SS_RS21610 | -
L_AROND: Arogenate dehydrogenase (NAD+) | L-Arogenate + Nicotinamide adenine dinucleotide <-> Carbon dioxide + Nicotinamide adenine dinucleotide - reduced + L-tyrosine | cytosol | 1.3.1.43 | 1182667.3.3307_10_23.peg | -
2IMZS: 2-iminoacetate synthase | S-Adenosyl-L-methionine + Nicotinamide adenine dinucleotide phosphate - reduced + L-tyrosine <-> 5-Deoxyadenosine + proton + Iminoglycine + L-methionine + Nicotinamide adenine dinucleotide phosphate + p-Cresol | cytosol | - | 1182667.3.4825.peg | -
TYRTA: Tyrosine Transaminase | 2-Oxoglutarate + L-tyrosine <-> 3-(4-hydroxyphenyl)pyruvate + L-glutamate | cytosol | 2.6.1.1, 2.6.1.5, 2.6.1.57, 2.6.1.9 | 1182667.3.1418_21.peg or 1182667.3.1511_21.peg or 1182667.3.2766_20.peg or 1182667.3.3344_21.peg or 1182667.3.59_16.peg | -
34HPPOR: 4-Hydroxyphenylpyruvate:Oxygen Oxidoreductase | 3-(4-hydroxyphenyl)pyruvate + O2 -> Carbon dioxide + homogentisate | cytosol | 1.13.11.27 | A1SS_RS21910 or A1SS_RS21910 | -
34HPPORdc: 4-Hydroxyphenylpyruvate:oxygen oxidoreductase (decarboxylating) | 2 3-(4-hydroxyphenyl)pyruvate + O2 -> 2 4-hydroxyphenylacetate + 2 Carbon dioxide | cytosol | - | WP_000815365.1 | -
MPTI: 3-Maleylpyruvate cis-trans-isomerase | Maleylpyruvate <-> 3-Fumarylpyruvate | cytosol | - | WP_000861334.1 | -
PPND: prephenate dehydrogenase | Nicotinamide adenine dinucleotide + Prephenate -> 3-(4-hydroxyphenyl)pyruvate + Carbon dioxide + Nicotinamide adenine dinucleotide - reduced | cytosol | 1.3.1.12 | 1182667.3.3307_10_23.peg | -
PPND2: PrephenateNADP+ oxidoreductase(decarboxylating) | Nicotinamide adenine dinucleotide phosphate + Prephenate -> 3-(4-hydroxyphenyl)pyruvate + Carbon dioxide + Nicotinamide adenine dinucleotide phosphate - reduced | cytosol | 1.3.1.13 | A1SS_RS17295 | -